Alanine and Aspartate Metabolism in an organism or community that the file does not name
Subsystem of iMT1026 (desmondlun/MOST), a genome-scale metabolic model of an organism or community that the file does not name. It holds 12 reactions.

- 2-Oxoglutarate + L-Alanine ⇌ Pyruvate + L-Glutamate in the mitochondria. L-alanine transaminase, mitochondrial (EC 2.6.1.2), no gene assigned.
- 2-Oxoglutarate + L-Aspartate ⇌ L-Glutamate + Oxaloacetate in the mitochondria. aspartate transaminase (EC 2.6.1.1), no gene assigned.
- H2O + Oxygen + L-Aspartate → Ammonium + H2O2 + Oxaloacetate in the cytosol. L-aspartate oxidase (EC 1.4.3.16, 1.4.3.2), no gene assigned.
- 2-Oxoglutarate + L-Aspartate ⇌ L-Glutamate + Oxaloacetate in the cytosol. aspartate transaminase (EC 2.6.1.1), no gene assigned.
- 2-Oxoglutarate + L-Alanine ⇌ L-Glutamate + Pyruvate in the cytosol. L-alanine transaminase (EC 2.6.1.2), no gene assigned.
- Oxygen + H2O + D-Alanine → H2O2 + Ammonium + Pyruvate in the peroxisome. D-Alanine Oxidase (EC 1.4.3.19, 1.4.3.3), no gene assigned.
- Oxygen + Tetracosanoyl-CoA → H2O2 + trans-Tetracosa-2-enoyl-CoA in the peroxisome. Docosanoyl-CoA[x]:oxygen 2-oxidoreductase, no gene assigned.
- H2O + L-Glutamine + ATP + L-Aspartate → Diphosphate + H+ + L-Glutamate + AMP + L-Asparagine in the cytosol. asparagine synthase (glutamine-hydrolysing) (EC 6.3.5.4), no gene assigned.
- ATP + L-Aspartate → ADP + 4-Phospho-L-aspartate in the cytosol. aspartate kinase, irreversible, no gene assigned.
- H+ + NADPH + 4-Phospho-L-aspartate → Phosphate + NADP + L-Aspartate 4-semialdehyde in the cytosol. aspartate-semialdehyde dehydrogenase, irreversible, no gene assigned.
- 2-Oxoglutarate + L-Aspartate ⇌ Oxaloacetate + L-Glutamate in the peroxisome. aspartate transaminase, peroxisomal (EC 2.6.1.1), no gene assigned.
- S-Adenosyl-L-methionine + L-Homocysteine → H+ + L-Methionine + S-Adenosyl-L-homocysteine in the cytosol. homocysteine S-methyltransferase (EC 2.1.1, 2.1.1.10), no gene assigned.